superpathway of chorismate metabolism in Lactiplantibacillus plantarum 2025
Subsystem of Lactobacillus plantarum 2025 (Tjmoutinho/Lactobacillus), a genome-scale metabolic model of Lactiplantibacillus plantarum 2025. It holds 3 reactions and 4 genes.
The model file names no subsystems; reactions are grouped by the subsystem or pathway that their identifiers have in BiGG, VMH, KEGG or MetaCyc, so a group may be only a fragment of its pathway.

1. GTP 7,8-8,9-dihydrolase (rxn00299_c), EC 3.5.4.16
   H2O + GTP → Formate + H+ + 7,8-Dihydroneopterin 3'-triphosphate  (cytosol)
   Genes: 1385856_._3_._peg_._2677 or (1385856_._3_._peg_._2768 or 1385856_._3_._peg_._2769 or 1385856_._3_._peg_._2770)

2. 1,4-dihydroxy-2-naphthoate octaprenyltransferase (rxn08333_c), EC 2.5.1.74
   1-4-Dihydroxy-2-naphthoate + Farnesylfarnesylgeraniol → CO2 + PPi + 2-Demethylmenaquinol 8  (cytosol)

3. S-adenosylmethione:2-demthylmenaquinole methyltransferase (menaquinone 8) (rxn08130_c), EC 2.1.1.163
   S-Adenosyl-L-methionine + 2-Demethylmenaquinol 8 → S-Adenosyl-homocysteine + H+ + Menaquinol 8  (cytosol)